One subsystem of P3_B5 (Mvgnu/glyclact), a genome-scale metabolic model of an organism or community that the file does not name: 3 reactions and 2 genes.
The model file names no subsystems; reactions are grouped by the subsystem or pathway that their identifiers have in BiGG, VMH, KEGG or MetaCyc, so a group may be only a fragment of its pathway.

1. UDP-N-acetylglucosamine-N-acetylmuramyl-(pentapeptide)pyrophosphoryl-undecaprenol N-acetylglucosamine transferase
   Undecaprenyl-diphospho-N-acetylmuramoyl-L-alanyl-gamma-D-glutamyl-L-lysyl-D-alanyl-D-alanine + UDP-N-acetyl-D-glucosamine <=> Undecaprenyl-diphospho-N-acetylmuramoyl-(N-acetylglucosamine)-L-alanyl-gamma-D-glutamyl-L-lysyl-D-alanyl-D-alanine + UDP + H+  (cytosol)
   Genes: LMKPPEFF_00268

2. Diacylglycerol kinase
   ATP + 1,2-diacyl-sn-glycerol 3-phosphate (MRSA) => ADP + H+ + Phosphatidic acid  (cytosol)
   Genes: LMKPPEFF_02750

3. Phosphatidate phosphatase
   H2O + Phosphatidic acid => 1,2-diacyl-sn-glycerol 3-phosphate (MRSA) + Phosphate  (cytosol)

Subsystem: Cell Wall/Membrane/Envelope Metabolism